Lactobacillus delbrueckii ZN7a-9 (Tjmoutinho/Lactobacillus): Drug metabolism - cytochrome P450
Organism: Lactobacillus delbrueckii
3 reactions and 3 genes.
The model file names no subsystems; reactions are grouped by the subsystem or pathway that their identifiers have in BiGG, VMH, KEGG or MetaCyc, so a group may be only a fragment of its pathway.

1. 4-hydroxy-5-phenyltetrahydro-1,3-oxazin-2-one:NAD+ oxidoreductase, EC 1.1.1.1
   NAD + 4-Hydroxy-5-phenyltetrahydro-1,3-oxazin-2-one <-> NADH + H+ + 5-Phenyl-1,3-oxazinane-2,4-dione  (cytosol)
   Genes: 1217420_._3_._peg_._19 or 1217420_._3_._peg_._718 or 1217420_._3_._peg_._891

2. alcophosphamide:NAD+ oxidoreductase, EC 1.1.1.1
   NADH + H+ + Aldophosphamide <-> NAD + Alcophosphamide  (cytosol)
   Genes: 1217420_._3_._peg_._19 or 1217420_._3_._peg_._718 or 1217420_._3_._peg_._891

3. 2-phenyl-1,3-propanediol monocarbamate:NAD+ oxidoreductase, EC 1.1.1.1
   NAD + 2-Phenyl-1,3-propanediol monocarbamate <-> NADH + H+ + 3-Carbamoyl-2-phenylpropionaldehyde  (cytosol)
   Genes: 1217420_._3_._peg_._19 or 1217420_._3_._peg_._718 or 1217420_._3_._peg_._891

Genes: 1217420_._3_._peg_._19, 1217420_._3_._peg_._718, 1217420_._3_._peg_._891